Glycerophospholipid metabolism in an organism or community that the file does not name
Subsystem of B_fragilis (behzadk/ParaGEM), a genome-scale metabolic model of an organism or community that the file does not name. It holds 79 reactions and 11 genes.
The model file names no subsystems; reactions are grouped by the subsystem or pathway that their identifiers have in BiGG, VMH, KEGG or MetaCyc, so a group may be only a fragment of its pathway.

- 2-Acyl-sn-glycero-3-phosphoethanolamine (n-C14:0) + ATP + Tetradecanoate (n-C14:0) → AMP + Phosphatidylethanolamine (ditetradecanoyl, n-C14:0) + Diphosphate in the cytosol. 2-acyl-glycerophospho-ethanolamine acyltransferase (n-C14:0), encoded by CAH07895_1.
- 2-Acyl-sn-glycero-3-phosphoethanolamine (n-C16:0) + ATP + Hexadecanoate (n-C16:0) → AMP + Phosphatidylethanolamine (dihexadecanoyl, n-C16:0) + Diphosphate in the cytosol. 2-acyl-glycerophospho-ethanolamine acyltransferase (n-C16:0) (EC 2.3.1.40), encoded by CAH07895_1.
- 2-Acyl-sn-glycero-3-phosphoethanolamine (n-C18:0) + ATP + Octadecanoate (n-C18:0) → AMP + Phosphatidylethanolamine (dioctadecanoyl, n-C18:0) + Diphosphate in the cytosol. 2-acyl-glycerophospho-ethanolamine acyltransferase (n-C18:0) (EC 2.3.1.40), encoded by CAH07895_1.
- 2-Acyl-sn-glycero-3-phosphoglycerol (n-C14:0) + ATP + Tetradecanoate (n-C14:0) → AMP + Phosphatidylglycerol (ditetradecanoyl, n-C14:0) + Diphosphate in the cytosol. 2-acyl-glycerophospho-glycerol acyltransferase (n-C14:0), encoded by CAH07895_1.
- 2-Acyl-sn-glycero-3-phosphoglycerol (n-C16:0) + ATP + Hexadecanoate (n-C16:0) → AMP + Phosphatidylglycerol (dihexadecanoyl, n-C16:0) + Diphosphate in the cytosol. 2-acyl-glycerophospho-glycerol acyltransferase (n-C16:0), encoded by CAH07895_1.
- 2-Acyl-sn-glycero-3-phosphoglycerol (n-C16:1) + ATP + Hexadecenoate (n-C16:1) → AMP + Phosphatidylglycerol (dihexadec-9-enoyl, n-C16:1) + Diphosphate in the cytosol. 2-acyl-glycerophospho-glycerol acyltransferase (n-C16:1), encoded by CAH07895_1.
- 2-Acyl-sn-glycero-3-phosphoglycerol (n-C18:0) + ATP + Octadecanoate (n-C18:0) → AMP + Phosphatidylglycerol (dioctadecanoyl, n-C18:0) + Diphosphate in the cytosol. 2-acyl-glycerophospho-glycerol acyltransferase (n-C18:0), encoded by CAH07895_1.
- Acetol + H+ + NADH → (R)-Propane-1,2-diol + NAD+ in the cytosol. Aldose reductase (acetol), no gene assigned.
- 1,2-Diacyl-sn-glycerol (dioctadec-11-enoyl, n-C18:1) + ATP → ADP + H+ + 1,2-dioctadec-11-enoyl-sn-glycerol 3-phosphate in the cytosol. Diacylglycerol kinase (n-C18:1), no gene assigned.
- CTP + H+ + 1,2-dioctadec-11-enoyl-sn-glycerol 3-phosphate → CDP-1,2-dioctadec-11-enoylglycerol + Diphosphate in the cytosol. CDP-diacylglycerol synthetase (n-C18:1) (EC 2.7.7.41), encoded by CAH06446_1 or CAH09082_1 or CAH09352_1.
- CDP-1,2-dioctadec-11-enoylglycerol + Glycerol 3-phosphate → CMP + H+ + Phosphatidylglycerophosphate (dioctadec-11-enoyl, n-C18:1) in the cytosol. Phosphatidylglycerol synthase (n-C18:1) (EC 2.7.8.5), no gene assigned.
- CDP-1,2-dioctadec-11-enoylglycerol + L-Serine → CMP + H+ + Phosphatidylserine (dioctadec-11-enoyl, n-C18:1) in the cytosol. Phosphatidylserine syntase (n-C18:1) (EC 2.7.8.8), encoded by CAH06386_1.
- H+ + Phosphatidylserine (dioctadec-11-enoyl, n-C18:1) → CO2 + Phosphatidylethanolamine (dioctadec-11-enoyl, n-C18:1) in the cytosol. Phosphatidylserine decarboxylase (n-C18:1) (EC 4.1.1.65), encoded by CAH06387_1.
- 2-Acyl-sn-glycero-3-phosphoethanolamine (n-C12:0) + H2O → Dodecanoate (n-C12:0) + Sn-Glycero-3-phosphoethanolamine + H+ in the cytosol. Lysophospholipase L2 (2-acylglycerophosphoethanolamine, n-C12:0), no gene assigned.
- 2-Acyl-sn-glycero-3-phosphoethanolamine (n-C12:0) + ATP + Dodecanoate (n-C12:0) → AMP + Phosphatidylethanolamine (didodecanoyl, n-C12:0) + Diphosphate in the cytosol. 2-acyl-glycerophospho-ethanolamine acyltransferase (n-C12:0), encoded by CAH07895_1.
- 2-Acyl-sn-glycero-3-phosphoglycerol (n-C12:0) + ATP + Dodecanoate (n-C12:0) → AMP + Phosphatidylglycerol (didodecanoyl, n-C12:0) + Diphosphate in the cytosol. 2-acyl-glycerophospho-glycerol acyltransferase (n-C12:0), encoded by CAH07895_1.
- Sn-Glycero-3-phosphoethanolamine + H2O → Ethanolamine + Glycerol 3-phosphate + H+ in the cytosol. Glycerophosphodiester phosphodiesterase (Glycerophosphoethanolamine) (EC 3.1.4.46), encoded by CAH08361_1 or CAH09913_1.
- Dodecanoyl-ACP (n-C12:0ACP) + Glycerol 3-phosphate → 1-dodecanoyl-sn-glycerol 3-phosphate + Acyl carrier protein in the cytosol. Glycerol-3-phosphate acyltransferase (C12:0) (EC 2.3.1.15), no gene assigned.
- 1-dodecanoyl-sn-glycerol 3-phosphate + Dodecanoyl-ACP (n-C12:0ACP) → Acyl carrier protein + 1,2-didodecanoyl-sn-glycerol 3-phosphate in the cytosol. 1-tetradecanoyl-sn-glycerol 3-phosphate O-acyltransferase (n-C12:0) (EC 2.3.1.51), encoded by CAH08678_1 or CAH09081_1.
- CTP + H+ + 1,2-didodecanoyl-sn-glycerol 3-phosphate → CDP-1,2-didodecanoylglycerol + Diphosphate in the cytosol. CDP-diacylglycerol synthetase (n-C12:0) (EC 2.7.7.41), encoded by CAH06446_1 or CAH09082_1 or CAH09352_1.
- CDP-1,2-didodecanoylglycerol + L-Serine → CMP + H+ + Phosphatidylserine (didodecanoyl, n-C12:0) in the cytosol. Phosphatidylserine syntase (n-C12:0) (EC 2.7.8.8), encoded by CAH06386_1.
- H+ + Phosphatidylserine (didodecanoyl, n-C12:0) → CO2 + Phosphatidylethanolamine (didodecanoyl, n-C12:0) in the cytosol. Phosphatidylserine decarboxylase (n-C12:0) (EC 4.1.1.65), encoded by CAH06387_1.
- Glycerol 3-phosphate + Myristoyl-ACP (n-C14:0ACP) → 1-tetradecanoyl-sn-glycerol 3-phosphate + Acyl carrier protein in the cytosol. Glycerol-3-phosphate acyltransferase (C14:0) (EC 2.3.1.15), no gene assigned.
- 1-tetradecanoyl-sn-glycerol 3-phosphate + Myristoyl-ACP (n-C14:0ACP) → Acyl carrier protein + 1,2-ditetradecanoyl-sn-glycerol 3-phosphate in the cytosol. 1-tetradecanoyl-sn-glycerol 3-phosphate O-acyltransferase (n-C14:0) (EC 2.3.1.51), encoded by CAH08678_1 or CAH09081_1.
- CTP + H+ + 1,2-ditetradecanoyl-sn-glycerol 3-phosphate → CDP-1,2-ditetradecanoylglycerol + Diphosphate in the cytosol. CDP-diacylglycerol synthetase (n-C14:0) (EC 2.7.7.41), encoded by CAH06446_1 or CAH09082_1 or CAH09352_1.
- CDP-1,2-ditetradecanoylglycerol + L-Serine → CMP + H+ + Phosphatidylserine (ditetradecanoyl, n-C14:0) in the cytosol. Phosphatidylserine syntase (n-C14:0), encoded by CAH06386_1.
- H+ + Phosphatidylserine (ditetradecanoyl, n-C14:0) → CO2 + Phosphatidylethanolamine (ditetradecanoyl, n-C14:0) in the cytosol. Phosphatidylserine decarboxylase (n-C14:0), encoded by CAH06387_1.
- Glycerol 3-phosphate + Cis-tetradec-7-enoyl-[acyl-carrier protein] (n-C14:1) → 1-tetradec-7-enoyl-sn-glycerol 3-phosphate + Acyl carrier protein in the cytosol. Glycerol-3-phosphate acyltransferase (C14:1) (EC 2.3.1.15), no gene assigned.
- 1-tetradec-7-enoyl-sn-glycerol 3-phosphate + Cis-tetradec-7-enoyl-[acyl-carrier protein] (n-C14:1) → Acyl carrier protein + 1,2-ditetradec-7-enoyl-sn-glycerol 3-phosphate in the cytosol. 1-tetradec-7-enoyl-sn-glycerol 3-phosphate O-acyltransferase (n-C14:1) (EC 2.3.1.51), encoded by CAH08678_1.
- CTP + H+ + 1,2-ditetradec-7-enoyl-sn-glycerol 3-phosphate → CDP-1,2-ditetradec-7-enoylglycerol + Diphosphate in the cytosol. CDP-diacylglycerol synthetase (n-C14:1) (EC 2.7.7.41), encoded by CAH06446_1 or CAH09082_1.
- CDP-1,2-ditetradec-7-enoylglycerol + L-Serine → CMP + H+ + Phosphatidylserine (ditetradec-7-enoyl, n-C14:1) in the cytosol. Phosphatidylserine syntase (n-C14:1), encoded by CAH06386_1.
- H+ + Phosphatidylserine (ditetradec-7-enoyl, n-C14:1) → CO2 + Phosphatidylethanolamine (ditetradec-7-enoyl, n-C14:1) in the cytosol. Phosphatidylserine decarboxylase (n-C14:1), encoded by CAH06387_1.
- Glycerol 3-phosphate + Palmitoyl-ACP (n-C16:0ACP) → 1-hexadecanoyl-sn-glycerol 3-phosphate + Acyl carrier protein in the cytosol. Glycerol-3-phosphate acyltransferase (C16:0) (EC 2.3.1.15), no gene assigned.
- 1-hexadecanoyl-sn-glycerol 3-phosphate + Palmitoyl-ACP (n-C16:0ACP) → Acyl carrier protein + 1,2-dihexadecanoyl-sn-glycerol 3-phosphate in the cytosol. 1-hexadecanoyl-sn-glycerol 3-phosphate O-acyltransferase (n-C16:0) (EC 2.3.1.51), encoded by CAH08678_1 or CAH09081_1.
- CTP + H+ + 1,2-dihexadecanoyl-sn-glycerol 3-phosphate → CDP-1,2-dihexadecanoylglycerol + Diphosphate in the cytosol. CDP-diacylglycerol synthetase (n-C16:0) (EC 2.7.7.41), encoded by CAH06446_1 or CAH09082_1 or CAH09352_1.
- CDP-1,2-dihexadecanoylglycerol + L-Serine → CMP + H+ + Phosphatidylserine (dihexadecanoyl, n-C16:0) in the cytosol. Phosphatidylserine syntase (n-C16:0) (EC 2.7.8.8), encoded by CAH06386_1.
- H+ + Phosphatidylserine (dihexadecanoyl, n-C16:0) → CO2 + Phosphatidylethanolamine (dihexadecanoyl, n-C16:0) in the cytosol. Phosphatidylserine decarboxylase (n-C16:0) (EC 4.1.1.65), encoded by CAH06387_1.
- Glycerol 3-phosphate + Cis-hexadec-9-enoyl-[acyl-carrier protein] (n-C16:1) → 1-hexadec-9-enoyl-sn-glycerol 3-phosphate + Acyl carrier protein in the cytosol. Glycerol-3-phosphate acyltransferase (C16:1) (EC 2.3.1.15), no gene assigned.
- 1-hexadec-9-enoyl-sn-glycerol 3-phosphate + Cis-hexadec-9-enoyl-[acyl-carrier protein] (n-C16:1) → Acyl carrier protein + 1,2-dihexadec-9-enoyl-sn-glycerol 3-phosphate in the cytosol. 1-hexadec-7-enoyl-sn-glycerol 3-phosphate O-acyltransferase (n-C16:1) (EC 2.3.1.51), encoded by CAH08678_1 or CAH09081_1.
- CTP + H+ + 1,2-dihexadec-9-enoyl-sn-glycerol 3-phosphate → CDP-1,2-dihexadec-9-enoylglycerol + Diphosphate in the cytosol. CDP-diacylglycerol synthetase (n-C16:1) (EC 2.7.7.41), encoded by CAH06446_1 or CAH09082_1 or CAH09352_1.
- CDP-1,2-dihexadec-9-enoylglycerol + L-Serine → CMP + H+ + Phosphatidylserine (dihexadec-9-enoyl, n-C16:1) in the cytosol. Phosphatidylserine syntase (n-C16:1) (EC 2.7.8.8), encoded by CAH06386_1.
- H+ + Phosphatidylserine (dihexadec-9-enoyl, n-C16:1) → CO2 + Phosphatidylethanolamine (dihexadec-9enoyl, n-C16:1) in the cytosol. Phosphatidylserine decarboxylase (n-C16:1) (EC 4.1.1.65), encoded by CAH06387_1.
- Glycerol 3-phosphate + Octadecanoyl-ACP (n-C18:0ACP) → 1-octadecanoyl-sn-glycerol 3-phosphate + Acyl carrier protein in the cytosol. Glycerol-3-phosphate acyltransferase (C18:0) (EC 2.3.1.15), no gene assigned.
- 1-octadecanoyl-sn-glycerol 3-phosphate + Octadecanoyl-ACP (n-C18:0ACP) → Acyl carrier protein + 1,2-dioctadecanoyl-sn-glycerol 3-phosphate in the cytosol. 1-octadecanoyl-sn-glycerol 3-phosphate O-acyltransferase (n-C18:0) (EC 2.3.1.51), encoded by CAH08678_1 or CAH09081_1.
- CTP + H+ + 1,2-dioctadecanoyl-sn-glycerol 3-phosphate → CDP-1,2-dioctadecanoylglycerol + Diphosphate in the cytosol. CDP-diacylglycerol synthetase (n-C18:0) (EC 2.7.7.41), encoded by CAH06446_1 or CAH09082_1 or CAH09352_1.
- CDP-1,2-dioctadecanoylglycerol + L-Serine → CMP + H+ + Phosphatidylserine (dioctadecanoyl, n-C18:0) in the cytosol. Phosphatidylserine syntase (n-C18:0) (EC 2.7.8.8), encoded by CAH06386_1.
- H+ + Phosphatidylserine (dioctadecanoyl, n-C18:0) → CO2 + Phosphatidylethanolamine (dioctadecanoyl, n-C18:0) in the cytosol. Phosphatidylserine decarboxylase (n-C18:0) (EC 4.1.1.65), encoded by CAH06387_1.
- Glycerol 3-phosphate + Cis-octadec-11-enoyl-[acyl-carrier protein] (n-C18:1) → 1-octadec-11-enoyl-sn-glycerol 3-phosphate + Acyl carrier protein in the cytosol. Glycerol-3-phosphate acyltransferase (C18:1) (EC 2.3.1.15), no gene assigned.
- 1-octadec-11-enoyl-sn-glycerol 3-phosphate + Cis-octadec-11-enoyl-[acyl-carrier protein] (n-C18:1) → Acyl carrier protein + 1,2-dioctadec-11-enoyl-sn-glycerol 3-phosphate in the cytosol. 1-octadec-7-enoyl-sn-glycerol 3-phosphate O-acyltransferase (n-C18:1) (EC 2.3.1.51), encoded by CAH08678_1 or CAH09081_1.
- Glycerol 3-phosphate + NAD+ ⇌ Dihydroxyacetone phosphate + H+ + NADH in the cytosol. Glycerol-3-phosphate dehydrogenase (NAD) (EC 1.1.1.94), encoded by CAH09284_1.
- 2-Acyl-sn-glycero-3-phosphoethanolamine (n-C14:1) + H2O → Sn-Glycero-3-phosphoethanolamine + H+ + Tetradecenoate (n-C14:1) in the cytosol. Lysophospholipase L2 (2-acylglycerophosphoethanolamine, n-C14:1), no gene assigned.
- 2-Acyl-sn-glycero-3-phosphoethanolamine (n-C14:1) + ATP + Tetradecenoate (n-C14:1) → AMP + Phosphatidylethanolamine (ditetradec-7-enoyl, n-C14:1) + Diphosphate in the cytosol. 2-acyl-glycerophospho-ethanolamine acyltransferase (n-C14:1), encoded by CAH07895_1.
- 2-Acyl-sn-glycero-3-phosphoglycerol (n-C14:1) + ATP + Tetradecenoate (n-C14:1) → AMP + Phosphatidylglycerol (ditetradec-7-enoyl, n-C14:1) + Diphosphate in the cytosol. 2-acyl-glycerophospho-glycerol acyltransferase (n-C14:1), encoded by CAH07895_1.
- 2-Acyl-sn-glycero-3-phosphoglycerol (n-C18:1) + H2O → Glycerophosphoglycerol + H+ + Octadecenoate (n-C18:1) in the cytosol. Lysophospholipase L2 (2-acylglycerophosphoglycerol, n-C18:1), no gene assigned.
- Glycerophosphoglycerol + H2O → Glycerol + Glycerol 3-phosphate + H+ in the cytosol. Glycerophosphodiester phosphodiesterase (Glycerophosphoglycerol) (EC 3.1.4.46), encoded by CAH09913_1.
- 2-Acyl-sn-glycero-3-phosphoglycerol (n-C18:1) + ATP + Octadecenoate (n-C18:1) → AMP + Phosphatidylglycerol (dioctadec-11-enoyl, n-C18:1) + Diphosphate in the cytosol. 2-acyl-glycerophospho-glycerol acyltransferase (n-C18:1), encoded by CAH07895_1.
- H2O + 1,2-dioctadec-11-enoyl-sn-glycerol 3-phosphate → 1,2-Diacyl-sn-glycerol (dioctadec-11-enoyl, n-C18:1) + Phosphate in the periplasm. Phosphatidate phosphatase (periplasmic, n-C18:1), no gene assigned.
- H2O + Phosphatidylglycerophosphate (dioctadec-11-enoyl, n-C18:1) → Phosphatidylglycerol (dioctadec-11-enoyl, n-C18:1) + Phosphate in the periplasm. Phosphatidylglycerol phosphate phosphatase (periplasm, n-C18:1) (EC 3.1.3.27), no gene assigned.
- H2O + Phosphatidylglycerol (dioctadec-11-enoyl, n-C18:1) → 2-Acyl-sn-glycero-3-phosphoglycerol (n-C18:1) + H+ + Octadecenoate (n-C18:1) in the periplasm. Phospholipase A1 (phosphatidylglycerol, n-C18:1) (periplasm), no gene assigned.
- H2O + Phosphatidylethanolamine (didodecanoyl, n-C12:0) → 2-Acyl-sn-glycero-3-phosphoethanolamine (n-C12:0) + Dodecanoate (n-C12:0) + H+ in the periplasm. Phospholipase A1 (phosphatidylethanolamine, n-C12:0) (periplasm), no gene assigned.
- H2O + Phosphatidylethanolamine (ditetradecanoyl, n-C14:0) → 2-Acyl-sn-glycero-3-phosphoethanolamine (n-C14:0) + H+ + Tetradecanoate (n-C14:0) in the periplasm. Phospholipase A1 (phosphatidylethanolamine, n-C14:0) (periplasm), no gene assigned.
- H2O + Phosphatidylethanolamine (ditetradec-7-enoyl, n-C14:1) → 2-Acyl-sn-glycero-3-phosphoethanolamine (n-C14:1) + H+ + Tetradecenoate (n-C14:1) in the periplasm. Phospholipase A1 (phosphatidylethanolamine, n-C14:1) (periplasm), no gene assigned.
- H2O + Phosphatidylglycerol (didodecanoyl, n-C12:0) → 2-Acyl-sn-glycero-3-phosphoglycerol (n-C12:0) + Dodecanoate (n-C12:0) + H+ in the periplasm. Phospholipase A1 (phosphatidylglycerol, n-C12:0) (periplasm), no gene assigned.
- H2O + Phosphatidylglycerol (ditetradecanoyl, n-C14:0) → 2-Acyl-sn-glycero-3-phosphoglycerol (n-C14:0) + H+ + Tetradecanoate (n-C14:0) in the periplasm. Phospholipase A1 (phosphatidylglycerol, n-C14:0) (periplasm), no gene assigned.
- H2O + Phosphatidylglycerol (ditetradec-7-enoyl, n-C14:1) → 2-Acyl-sn-glycero-3-phosphoglycerol (n-C14:1) + H+ + Tetradecenoate (n-C14:1) in the periplasm. Phospholipase A1 (phosphatidylglycerol, n-C14:1) (periplasm), no gene assigned.
- H2O + Phosphatidylglycerol (dihexadecanoyl, n-C16:0) → 2-Acyl-sn-glycero-3-phosphoglycerol (n-C16:0) + H+ + Hexadecanoate (n-C16:0) in the periplasm. Phospholipase A1 (phosphatidylglycerol, n-C16:0) (periplasm), no gene assigned.
- H2O + Phosphatidylglycerol (dihexadec-9-enoyl, n-C16:1) → 2-Acyl-sn-glycero-3-phosphoglycerol (n-C16:1) + H+ + Hexadecenoate (n-C16:1) in the periplasm. Phospholipase A1 (phosphatidylglycerol, n-C16:1) (periplasm), no gene assigned.
- H2O + Phosphatidylglycerol (dioctadecanoyl, n-C18:0) → 2-Acyl-sn-glycero-3-phosphoglycerol (n-C18:0) + H+ + Octadecanoate (n-C18:0) in the periplasm. Phospholipase A1 (phosphatidylglycerol, n-C18:0) (periplasm), no gene assigned.
- H2O + 1,2-dihexadecanoyl-sn-glycerol 3-phosphate → 1-hexadecanoyl-sn-glycerol 3-phosphate + H+ + Hexadecanoate (n-C16:0) in the periplasm. Phospholipase A2 (phosphatidate, n-C16:0) (periplasm) (EC 3.1.1.4), no gene assigned.
- 1-hexadecanoyl-sn-glycerol 3-phosphate + H2O → Glycerol 3-phosphate + H+ + Hexadecanoate (n-C16:0) in the periplasm. Lysophospholipase L1 (2-acylglycerophosphotidate, n-C16:0) (periplasm) (EC 3.1.1.5), no gene assigned.
- H2O + 1,2-dihexadec-9-enoyl-sn-glycerol 3-phosphate → 1-hexadec-9-enoyl-sn-glycerol 3-phosphate + H+ + Hexadecenoate (n-C16:1) in the periplasm. Phospholipase A2 (phosphatidate, n-C16:1) (periplasm), no gene assigned.
- 1-hexadec-9-enoyl-sn-glycerol 3-phosphate + H2O → Glycerol 3-phosphate + H+ + Hexadecenoate (n-C16:1) in the periplasm. Lysophospholipase L1 (2-acylglycerophosphotidate, n-C16:1) (periplasm), no gene assigned.
- H2O + 1,2-dioctadecanoyl-sn-glycerol 3-phosphate → 1-octadecanoyl-sn-glycerol 3-phosphate + H+ + Octadecanoate (n-C18:0) in the periplasm. Phospholipase A2 (phosphatidate, n-C18:0) (periplasm) (EC 3.1.1.4), no gene assigned.
- 1-octadecanoyl-sn-glycerol 3-phosphate + H2O → Glycerol 3-phosphate + H+ + Octadecanoate (n-C18:0) in the periplasm. Lysophospholipase L1 (2-acylglycerophosphotidate, n-C18:0) (periplasm) (EC 3.1.1.5), no gene assigned.
- H2O + Phosphatidylethanolamine (ditetradecanoyl, n-C14:0) → 1-Acyl-sn-glycero-3-phosphoethanolamine (n-C14:0) + H+ + Tetradecanoate (n-C14:0) in the periplasm. Phospholipase A2 (phosphatidylethanolamine, n-C14:0) (periplasm), no gene assigned.
- 1-Acyl-sn-glycero-3-phosphoethanolamine (n-C14:0) + H2O → Sn-Glycero-3-phosphoethanolamine + H+ + Tetradecanoate (n-C14:0) in the periplasm. Lysophospholipase L1 (2-acylglycerophosphoethanolamine, n-C14:0) (periplasm), no gene assigned.
- H2O + Phosphatidylethanolamine (dioctadecanoyl, n-C18:0) → 1-Acyl-sn-glycero-3-phosphoethanolamine (n-C18:0) + H+ + Octadecanoate (n-C18:0) in the periplasm. Phospholipase A2 (phosphatidylethanolamine, n-C18:0) (periplasm), no gene assigned.
- 1-Acyl-sn-glycero-3-phosphoethanolamine (n-C18:0) + H2O → Sn-Glycero-3-phosphoethanolamine + H+ + Octadecanoate (n-C18:0) in the periplasm. Lysophospholipase L1 (2-acylglycerophosphoethanolamine, n-C18:0) (periplasm), no gene assigned.
- 5 H+ + 3 NADH + Sulfite → 3 H2O + Hydrogen sulfide + 3 NAD+ in the cytosol. Sulfite reductase, no gene assigned.